Escherichia_7 (cgj-tang/MAMBO_MCMC_run): One carbon pool by folate
Organism: Escherichia coli B088
10 reactions and 7 genes.
The model file names no subsystems; reactions are grouped by the subsystem or pathway that their identifiers have in BiGG, VMH, KEGG or MetaCyc, so a group may be only a fragment of its pathway.

reaction | equation | compartment | EC | gene rule | PMID
5-methyltetrahydrofolate:NADP+ oxidoreductase | NADP + 5-Methyltetrahydrofolate <=> NADPH + H+ + 5-10-Methylenetetrahydrofolate | cytosol_0 | 1.5.1.20 | fig|550672.3.peg.4024 | -
5,10-methylenetetrahydrofolate:NADP+ oxidoreductase | NADP + 5-10-Methylenetetrahydrofolate <=> NADPH + 5-10-Methenyltetrahydrofolate | cytosol_0 | 1.5.1.5 | (fig|550672.3.peg.62) and (fig|550672.3.peg.62) | -
5,10-Methenyltetrahydrofolate 5-hydrolase(decyclizing) | H2O + 5-10-Methenyltetrahydrofolate <=> H+ + 10-Formyltetrahydrofolate | cytosol_0 | 3.5.4.9 | (fig|550672.3.peg.62) and (fig|550672.3.peg.62) | -
rxn03005 | 2 H+ + Tetrahydrofolate + N-Formyl-GAR <=> H2O + 5-10-Methenyltetrahydrofolate + GAR | cytosol_0 | 2.1.2.2 | fig|550672.3.peg.2227 | -
S Aminomethyldihydrolipoylprotein 6S tetrahydrofolate aminomethyltransferase ammonia forming | H2O + 5-10-Methenyltetrahydrofolate <=> H+ + 5-Formyltetrahydrofolate | cytosol_0 | 2.1.2.10 | fig|550672.3.peg.2227 | -
5-Formyltetrahydrofolate:L-glutamate N-formiminotransferase | L-Glutamate + 5-Formyltetrahydrofolate <=> H+ + Tetrahydrofolate + N-Formyl-L-glutamate | cytosol_0 | 2.1.2.5 | fig|550672.3.peg.3342 | -
5,6,7,8-Tetrahydrofolate:NADP+ oxidoreductase | NADP + Tetrahydrofolate <=> NADPH + H+ + Dihydrofolate | cytosol_0 | 1.5.1.3 | (fig|550672.3.peg.2446) or (fig|550672.3.peg.4322) | -
Dihydrofolate:NADP+ oxidoreductase | NADP + Dihydrofolate <=> NADPH + H+ + Folate | cytosol_0 | 1.5.1.3 | (fig|550672.3.peg.2446) or (fig|550672.3.peg.4322) | -
5-Formyltetrahydrofolate cyclo-ligase (ADP-forming) | ATP + 5-Formyltetrahydrofolate => ADP + Phosphate + 5-10-Methenyltetrahydrofolate | cytosol_0 | 6.3.3.2 | fig|550672.3.peg.3128 | -
5-methyltetrahydrofolate:NAD+ oxidoreductase | NAD + 5-Methyltetrahydrofolate <=> NADH + H+ + 5-10-Methylenetetrahydrofolate | cytosol_0 | 1.5.1.20 | fig|550672.3.peg.4024 | -

Genes: fig|550672.3.peg.4024, fig|550672.3.peg.62, fig|550672.3.peg.3342, fig|550672.3.peg.3128, fig|550672.3.peg.2227, fig|550672.3.peg.2446, fig|550672.3.peg.4322